Glyoxylate and dicarboxylate metabolism in Paracoccus denitrificans
Subsystem of Paracoccus_denitrificans (SergioBordel/ModelParacoccus), a genome-scale metabolic model of Paracoccus denitrificans. It holds 13 reactions and 26 genes.
The model file names no subsystems; reactions are grouped by the subsystem or pathway that their identifiers have in BiGG, VMH, KEGG or MetaCyc, so a group may be only a fragment of its pathway.

1. isocitrate glyoxylate lyase succinate forming (rxn00336_c0), EC 4.1.3.1
   Isocitrate <-> Succinate + Glyoxalate  (cytosol_0)
   Genes: 6666666.653812.peg.1402

2. 4 hydroxy 2 oxoglutarate glyoxylate lyase pyruvate forming (rxn00328_c0), EC 4.1.3.16, 4.1.3.42
   4-Hydroxy-2-oxoglutarate <-> Pyruvate + Glyoxalate  (cytosol_0)
   Genes: 6666666.653812.peg.1282

3. 10-Formyltetrahydrofolate amidohydrolase (rxn00691_c0), EC 3.5.1.10
   H2O + 10-Formyltetrahydrofolate -> Formate + H+ + Tetrahydrofolate  (cytosol_0)
   Genes: 6666666.653812.peg.5085 or 6666666.653812.peg.2684

4. N,N-Dimethylformamide amidohydrolase (rxn01817_c0), EC 3.5.1.56
   H2O + DMF <-> Formate + (CH3)2NH  (cytosol_0)
   Genes: 6666666.653812.peg.1147 or 6666666.653812.peg.4428

5. Formate:NAD+ oxidoreductase (rxn00371_c0), EC 1.17.1.9, 1.2.1.2
   NAD + Formate -> NADH + CO2  (cytosol_0)
   Genes: 6666666.653812.peg.4149 or (6666666.653812.peg.2913 or 6666666.653812.peg.2912) or 6666666.653812.peg.2910 or 6666666.653812.peg.2911 or 6666666.653812.peg.1199 Closed in the default model.

6. glycine synthase (rxn00908_c0), EC 1.4.4.2, 1.8.1.4, 2.1.2.10
   NAD + Glycine + Tetrahydrofolate <-> NADH + CO2 + NH3 + 5-10-Methylenetetrahydrofolate  (cytosol_0)
   Genes: 6666666.653812.peg.4062

7. rxn03440 (rxn03440_c0), EC 4.2.1.148
   L-erythro-3-Methylmalyl-CoA <-> H2O + Mesaconyl-CoA  (cytosol_0)
   Genes: 6666666.653812.peg.203 or 6666666.653812.peg.203

8. Oxalate:CoA ligase (AMP-forming) (rxn01135_c0), EC 6.2.1.8
   ATP + CoA + Oxalate <-> PPi + AMP + Oxalyl-CoA  (cytosol_0)
   Genes: 6666666.653812.peg.3744

9. 2-Phosphoglycolate phosphohydrolase (rxn00980_c0), EC 3.1.3.18
   H2O + 2-Phosphoglycolate -> Phosphate + Glycolate  (cytosol_0)
   Genes: 6666666.653812.peg.633 or 6666666.653812.peg.4166

10. (3R)-3-Hydroxybutanoyl-CoA hydro-lyase (rxn02168_c0), EC 4.2.1.55
   (R)-3-Hydroxybutanoyl-CoA <-> H2O + Crotonyl-CoA  (cytosol_0)
   Genes: 6666666.653812.peg.3777

11. hydroxypyruvate aldose ketose isomerase (rxn01015_c0), EC 5.3.1.22
   Hydroxypyruvate <-> Tartronate semialdehyde  (cytosol_0)
   Genes: 6666666.653812.peg.4034 or 6666666.653812.peg.5202

12. hydroxypyruvate carboxy lyase glycolaldehyde forming (rxn01014_c0), EC 4.1.1.40
   H+ + Hydroxypyruvate <-> CO2 + Glycolaldehyde  (cytosol_0)
   Genes: 6666666.653812.peg.3350 or 6666666.653812.peg.3311 or 6666666.653812.peg.2293 or 6666666.653812.peg.3600 or 6666666.653812.peg.2292 or 6666666.653812.peg.3352

13. (R)-3-Hydroxybutanoyl-CoA:NADP+ oxidoreductase (rxn01453_c0), EC 1.1.1.36
   NADP + (R)-3-Hydroxybutanoyl-CoA <-> NADPH + H+ + Acetoacetyl-CoA  (cytosol_0)

Genes: 6666666.653812.peg.1402, 6666666.653812.peg.1282, 6666666.653812.peg.5085, 6666666.653812.peg.2684, 6666666.653812.peg.4062, 6666666.653812.peg.203, 6666666.653812.peg.3744, 6666666.653812.peg.633, 6666666.653812.peg.4166, 6666666.653812.peg.3777, 6666666.653812.peg.1147, 6666666.653812.peg.4428, 6666666.653812.peg.4034, 6666666.653812.peg.5202, 6666666.653812.peg.4149, 6666666.653812.peg.2913, 6666666.653812.peg.2912, 6666666.653812.peg.2910, 6666666.653812.peg.2911, 6666666.653812.peg.1199, 6666666.653812.peg.3350, 6666666.653812.peg.3311, 6666666.653812.peg.2293, 6666666.653812.peg.3600, 6666666.653812.peg.2292, 6666666.653812.peg.3352